Microbial metabolism in diverse environments - Microlunatus phosphovorus (part 2 of 2)
KEGG pathway mph01120
Organism: Microlunatus phosphovorus (Prokaryotes > Bacteria > Actinomycetota > Microlunatus)
Projected from a reference pathway through KEGG orthologs, so not all of it need apply to this organism.

## Further reactions
  3-Methyl-cis,cis-hexadienedioate <=> 3-Methylmuconolactone (R09229, EC 5.5.1.1). Catalysed by muconate cycloisomerase: catB.
  L-Glutamate <=> L-Glutamine. 2 L-Glutamate + NADP+ <=> L-Glutamine + 2-Oxoglutarate + NADPH + H+ (R00114, EC 1.4.1.13). Catalysed by glutamate synthase (NADPH) large chain: gltB; glutamate synthase (NADPH) small chain: gltD.
  L-Glutamate <=> 2-Oxoglutarate. L-Glutamate + NAD+ + H2O <=> 2-Oxoglutarate + Ammonia + NADH + H+ (R00243, EC 1.4.1.2). Catalysed by glutamate dehydrogenase: gdh (MLP_32280).
  2-Oxoglutarate <=> Succinyl-CoA. 2-Oxoglutarate + CoA + NAD+ <=> Succinyl-CoA + CO2 + NADH + H+ (R08549, EC 1.2.1.105). Catalysed by dihydrolipoyl dehydrogenase: lpd; multifunctional 2-oxoglutarate metabolism enzyme: MLP_30780.
  4-Aminobutanoate <=> Succinate semialdehyde. 4-Aminobutanoate + 2-Oxoglutarate <=> Succinate semialdehyde + L-Glutamate (R01648, EC 2.6.1.19). Catalysed by 4-aminobutyrate aminotransferase / (S)-3-amino-2-methylpropionate transaminase / 5-aminovalerate transaminase: gabT.
  L-Glutamate <=> L-Glutamyl-tRNA(Glu). tRNA(Glu) + L-Glutamate + ATP <=> L-Glutamyl-tRNA(Glu) + Diphosphate + AMP (R05578, EC 6.1.1.17). Catalysed by glutamyl-tRNA synthetase: gluQ (MLP_17580), gltX (MLP_18400).
  L-Glutamyl-tRNA(Glu) <=> (S)-4-Amino-5-oxopentanoate. L-Glutamyl-tRNA(Glu) + NADPH + H+ <=> (S)-4-Amino-5-oxopentanoate + tRNA(Glu) + NADP+ (R04109, EC 1.2.1.70). Catalysed by glutamyl-tRNA reductase: hemA (MLP_48000).
  (S)-4-Amino-5-oxopentanoate <=> 5-Aminolevulinate. 5-Aminolevulinate <=> (S)-4-Amino-5-oxopentanoate (R02272, EC 5.4.3.8). Catalysed by glutamate-1-semialdehyde 2,1-aminomutase: hemL (MLP_02640), hemL (MLP_47960).
  5-Aminolevulinate <=> Porphobilinogen. 2 5-Aminolevulinate <=> Porphobilinogen + 2 H2O (R00036, EC 4.2.1.24). Catalysed by porphobilinogen synthase: hemB (MLP_47970).
  Porphobilinogen <=> Hydroxymethylbilane. 4 Porphobilinogen + H2O <=> Hydroxymethylbilane + 4 Ammonia (R00084, EC 2.5.1.61). Catalysed by hydroxymethylbilane synthase: hemC (MLP_47990).
  Hydroxymethylbilane <=> Uroporphyrinogen III. Hydroxymethylbilane <=> Uroporphyrinogen III + H2O (R03165, EC 4.2.1.75). Catalysed by uroporphyrinogen-III synthase: MLP_28930, MLP_35290; uroporphyrinogen III methyltransferase / synthase: cobA_hemD (MLP_47980).
  Uroporphyrinogen III <=> Precorrin 2. 2 S-Adenosyl-L-methionine + Uroporphyrinogen III <=> 2 S-Adenosyl-L-homocysteine + Precorrin 2 (R03194, EC 2.1.1.107). Catalysed by uroporphyrin-III C-methyltransferase: cysG (MLP_03170); uroporphyrinogen III methyltransferase / synthase: cobA_hemD.
  Isocitrate <=> Glyoxylate. Isocitrate <=> Succinate + Glyoxylate (R00479, EC 4.1.3.1). Catalysed by isocitrate/methylisocitrate lyase: aceA.
  3-Phospho-D-glycerate <=> 3-Phosphonooxypyruvate. 3-Phospho-D-glycerate + NAD+ <=> 3-Phosphonooxypyruvate + NADH + H+ (R01513, EC 1.1.1.95). Catalysed by D-3-phosphoglycerate dehydrogenase / 2-oxoglutarate reductase: serA (MLP_31030).
  D-Fructose 6-phosphate <=> D-Erythrose 4-phosphate. D-Fructose 6-phosphate + Orthophosphate <=> Acetyl phosphate + D-Erythrose 4-phosphate + H2O (R00761, EC 4.1.2.22). Catalysed by xylulose-5-phosphate/fructose-6-phosphate phosphoketolase: xfp (MLP_21680).
  D-Fructose 6-phosphate <=> D-Fructose 1,6-bisphosphate. Diphosphate + D-Fructose 6-phosphate <=> Orthophosphate + D-Fructose 1,6-bisphosphate (R00764, EC 2.7.1.90). Catalysed by diphosphate-dependent phosphofructokinase: pfp (MLP_27810).
  D-Ribose 5-phosphate <=> 5-Phospho-alpha-D-ribose 1-diphosphate. ATP + D-Ribose 5-phosphate <=> AMP + 5-Phospho-alpha-D-ribose 1-diphosphate (R01049, EC 2.7.6.1). Catalysed by ribose-phosphate pyrophosphokinase: prs (MLP_45000).
  L-Serine <=> O-Acetyl-L-serine. L-Serine + Acetyl-CoA <=> O-Acetyl-L-serine + CoA (R00586, EC 2.3.1.30). Catalysed by serine O-acetyltransferase: cysE (MLP_48610).
  Hydrogen sulfide + O-Acetyl-L-serine <=> Acetate + L-Cysteine. O-Acetyl-L-serine + Hydrogen sulfide <=> L-Cysteine + Acetate (R00897, EC 2.5.1.47). Catalysed by cysteine synthase: MLP_22980.
  L-Serine <=> 5,10-Methylenetetrahydromethanopterin. L-Serine + 5,6,7,8-Tetrahydromethanopterin <=> 5,10-Methylenetetrahydromethanopterin + Glycine + H2O (R09099, EC 2.1.2.1). Catalysed by glycine hydroxymethyltransferase: glyA.
  2-Phospho-D-glycerate <=> 3-Phospho-D-glycerate (R01518, EC 5.4.2.11). Catalysed by 2,3-bisphosphoglycerate-dependent phosphoglycerate mutase: MLP_22040, gpm (MLP_47390).
  alpha-D-Glucose 6-phosphate <=> beta-D-Fructose 6-phosphate (R02740, EC 5.3.1.9). Catalysed by glucose-6-phosphate isomerase: pgi.
  Homogentisate <=> 4-Maleylacetoacetate. Homogentisate + Oxygen <=> 4-Maleylacetoacetate (R02519, EC 1.13.11.5). Catalysed by homogentisate 1,2-dioxygenase: hmgA (MLP_38990).
  Maleylpyruvate <=> 3-Fumarylpyruvate (R03868, EC 5.2.1.4). Catalysed by maleylpyruvate isomerase: MLP_13650.
  Formate <=> CO2. Formate + NAD+ <=> H+ + CO2 + NADH (R00519, EC 1.17.1.9). Catalysed by formate dehydrogenase: MLP_19710; formate dehydrogenase major subunit: MLP_05260; formate dehydrogenase iron-sulfur subunit: MLP_05270.
  4-Hydroxybenzoate <=> 3,4-Dihydroxybenzoate. 4-Hydroxybenzoate + Oxygen + NADPH + H+ <=> 3,4-Dihydroxybenzoate + NADP+ + H2O (R01298, EC 1.14.13.2). Catalysed by p-hydroxybenzoate 3-monooxygenase: pobA (MLP_27010).
  Formaldehyde <=> Formate. Formaldehyde + NAD+ + H2O <=> Formate + NADH + H+ (R00604, EC 1.2.1.46). Catalysed by glutathione-independent formaldehyde dehydrogenase: fdhA (MLP_10000).
  Coenzyme F420 <=> Reduced coenzyme F420. Coenzyme F420 + Hydrogen <=> Reduced coenzyme F420 (R03025, EC 1.12.98.1). Catalysed by coenzyme F420 hydrogenase subunit beta: MLP_48650.
  D-Gluconic acid <=> 6-Phospho-D-gluconate. ATP + D-Gluconic acid <=> ADP + 6-Phospho-D-gluconate (R01737, EC 2.7.1.12). Catalysed by gluconokinase: gntK (MLP_13350).
  L-Aspartate 4-semialdehyde <=> (2S,4S)-4-Hydroxy-2,3,4,5-tetrahydrodipicolinate. L-Aspartate 4-semialdehyde + Pyruvate <=> (2S,4S)-4-Hydroxy-2,3,4,5-tetrahydrodipicolinate + H2O (R10147, EC 4.3.3.7). Catalysed by 4-hydroxy-tetrahydrodipicolinate synthase: dapA (MLP_19990), dapA (MLP_42970).
  3-Oxopimeloyl-CoA <=> Glutaryl-CoA. 3-Oxopimeloyl-CoA + CoA <=> Glutaryl-CoA + Acetyl-CoA (R05586, EC 2.3.1.16). Catalysed by acetyl-CoA acyltransferase: MLP_23090.
  Urate <=> 5-Hydroxyisourate. Urate + Oxygen + H2O <=> 5-Hydroxyisourate + Hydrogen peroxide (R02106, EC 1.7.3.3). Catalysed by urate oxidase: MLP_22140.
  5-Hydroxyisourate <=> 5-Hydroxy-2-oxo-4-ureido-2,5-dihydro-1H-imidazole-5-carboxylate. 5-Hydroxyisourate + H2O <=> 5-Hydroxy-2-oxo-4-ureido-2,5-dihydro-1H-imidazole-5-carboxylate (R06601, EC 3.5.2.17). Catalysed by 5-hydroxyisourate hydrolase: MLP_22130.
  5-Hydroxy-2-oxo-4-ureido-2,5-dihydro-1H-imidazole-5-carboxylate <=> (S)-Allantoin. 5-Hydroxy-2-oxo-4-ureido-2,5-dihydro-1H-imidazole-5-carboxylate <=> (S)-Allantoin + CO2 (R06604, EC 4.1.1.97). Catalysed by 2-oxo-4-hydroxy-4-carboxy-5-ureidoimidazoline decarboxylase: MLP_22120.
  (S)-Allantoin <=> Allantoate. (S)-Allantoin + H2O <=> Allantoate (R02425, EC 3.5.2.5). Catalysed by allantoinase: MLP_22100, allB (MLP_41030).
  Urea <=> HCO3- + Ammonia. Urea + 2 H2O <=> HCO3- + 2 Ammonia (R13420, EC 3.5.1.5). Catalysed by urease subunit alpha: ureC (MLP_31190); urease subunit gamma/beta: ureAB (MLP_31200).
  Ammonia <=> L-Glutamine. ATP + L-Glutamate + Ammonia <=> ADP + Orthophosphate + L-Glutamine (R00253, EC 6.3.1.2). Catalysed by glutamine synthetase: glnA (MLP_18440), glnA (MLP_42440), MLP_42620.
  Allantoate <=> (S)-Ureidoglycine. Allantoate + H2O <=> (S)-Ureidoglycine + Ammonia + CO2 (R02423, EC 3.5.3.9). Catalysed by allantoate deiminase: MLP_22020.
  (S)-Allantoin <=> (R)(-)-Allantoin (R03925, EC 5.1.99.3). Catalysed by allantoin racemase: hyuE (MLP_41040).
  1,3,7-Trimethyluric acid <=> 3,6,8-Trimethylallantoin. 1,3,7-Trimethyluric acid + Oxygen + 2 H2O <=> 3,6,8-Trimethylallantoin + CO2 + Hydrogen peroxide (R07981, EC 1.7.3.3). Catalysed by urate oxidase: MLP_22140.
  Acrylic acid <=> Acrylamide. Acrylic acid + Ammonia <=> Acrylamide + H2O (R05551, EC 3.5.1.4). Catalysed by amidase: MLP_22050.
  O-Succinyl-L-homoserine + Hydrogen sulfide <=> L-Homocysteine + Succinate (R01288, EC 2.5.1.48). Catalysed by cystathionine gamma-synthase: MLP_20990, metB (MLP_44110).
  Hydrogen sulfide <=> Polysulfide. n Hydrogen sulfide + n Quinone <=> Polysulfide + n Hydroquinone (R10152, EC 1.8.5.4). Catalysed by sulfide:quinone oxidoreductase: MLP_26880.
  Thiosulfate <=> Sulfite. Thiosulfate + Cyanide ion <=> Sulfite + Thiocyanate (R01931, EC 2.8.1.1). Catalysed by thiosulfate/3-mercaptopyruvate sulfurtransferase: sseA (MLP_22270), MLP_47660.
  Parapyruvate <=> Pyruvate. Parapyruvate <=> 2 Pyruvate (R00008, EC 4.1.3.17). Catalysed by 4-hydroxy-4-methyl-2-oxoglutarate aldolase: MLP_15550, MLP_19810.
  D-Glucose 1-phosphate <=> UDP-glucose. UTP + D-Glucose 1-phosphate <=> Diphosphate + UDP-glucose (R00289, EC 2.7.7.9). Catalysed by UTP--glucose-1-phosphate uridylyltransferase: ugp (MLP_46010).
  UDP-glucose <=> UDP-glucuronate. UDP-glucose + H2O + 2 NAD+ <=> UDP-glucuronate + 2 NADH + 2 H+ (R00286, EC 1.1.1.22). Catalysed by UDPglucose 6-dehydrogenase: ugd (MLP_12820), ugd (MLP_48980).
  4-Carboxy-4-hydroxy-2-oxoadipate <=> Pyruvate + Oxaloacetate. 4-Carboxy-4-hydroxy-2-oxoadipate <=> Oxaloacetate + Pyruvate (R00350, EC 4.1.3.17). Catalysed by 4-hydroxy-4-methyl-2-oxoglutarate aldolase: MLP_15550, MLP_19810.
  O-Phospho-L-serine <=> L-Serine. O-Phospho-L-serine + H2O <=> L-Serine + Orthophosphate (R00582, EC 3.1.3.3). Catalysed by phosphoserine phosphatase: serB (MLP_31880).
  Ethanol <=> Acetaldehyde. Ethanol + NAD+ <=> Acetaldehyde + NADH + H+ (R00754, EC 1.1.1.1). Catalysed by alcohol dehydrogenase: MLP_02790; alcohol dehydrogenase, propanol-preferring: MLP_22910, MLP_37980, adh (MLP_46910).
  D-Fructose 1-phosphate <=> Glycerone phosphate. D-Fructose 1-phosphate <=> Glycerone phosphate + D-Glyceraldehyde (R02568, EC 4.1.2.13). Catalysed by fructose-bisphosphate aldolase, class I: fbaB; fructose-bisphosphate aldolase, class II: fbaA, MLP_46080.
  alpha-D-Glucose <=> beta-D-Glucose (R01602, EC 5.1.3.3). Catalysed by aldose 1-epimerase: MLP_21220.
  D-Glucono-1,5-lactone <=> D-Gluconic acid. D-Glucono-1,5-lactone + H2O <=> D-Gluconic acid (R01519, EC 3.1.1.17). Catalysed by gluconolactonase: gnl (MLP_33370).
  beta-D-Glucose <=> beta-D-Glucose 6-phosphate. ATP + beta-D-Glucose <=> ADP + beta-D-Glucose 6-phosphate (R01600, EC 2.7.1.2). Catalysed by glucokinase: glk (MLP_41670), MLP_46100.
  beta-D-Glucose <=> beta-D-Glucose 6-phosphate. Polyphosphate + beta-D-Glucose <=> Polyphosphate + beta-D-Glucose 6-phosphate (R02187, EC 2.7.1.63). Catalysed by polyphosphate glucokinase: ppgK (MLP_05430), ppgK (MLP_26610).
  alpha-D-Glucose <=> alpha-D-Glucose 6-phosphate. ATP + alpha-D-Glucose <=> ADP + alpha-D-Glucose 6-phosphate (R01786, EC 2.7.1.2). Catalysed by glucokinase: glk, MLP_46100.
  alpha-D-Glucose <=> alpha-D-Glucose 6-phosphate. Polyphosphate + alpha-D-Glucose <=> Polyphosphate + alpha-D-Glucose 6-phosphate (R02189, EC 2.7.1.63). Catalysed by polyphosphate glucokinase: ppgK.
  D-Glucose 1-phosphate <=> alpha-D-Glucose 6-phosphate (R00959, EC 5.4.2.2). Catalysed by phosphoglucomutase: pgm (MLP_29820).
  myo-Inositol <=> 2,4,6/3,5-Pentahydroxycyclohexanone. myo-Inositol + NAD+ <=> 2,4,6/3,5-Pentahydroxycyclohexanone + NADH + H+ (R01183, EC 1.1.1.18). Catalysed by myo-inositol 2-dehydrogenase / D-chiro-inositol 1-dehydrogenase: idh (MLP_04380), idh (MLP_23630), idh (MLP_27190), idh (MLP_28260), idh (MLP_34870).
  2,4,6/3,5-Pentahydroxycyclohexanone <=> 3D-3,5/4-Trihydroxycyclohexane-1,2-dione. 2,4,6/3,5-Pentahydroxycyclohexanone <=> 3D-3,5/4-Trihydroxycyclohexane-1,2-dione + H2O (R02782, EC 4.2.1.44). Catalysed by inosose dehydratase: MLP_05730, iolE (MLP_23520), iolE (MLP_39370).
  3D-3,5/4-Trihydroxycyclohexane-1,2-dione <=> 5-Deoxy-D-glucuronate. 3D-3,5/4-Trihydroxycyclohexane-1,2-dione + H2O <=> 5-Deoxy-D-glucuronate (R08603, EC 3.7.1.22). Catalysed by 3D-(3,5/4)-trihydroxycyclohexane-1,2-dione acylhydrolase (decyclizing): iolD (MLP_23710), iolD (MLP_39380).
  5-Deoxy-D-glucuronate <=> 2-Deoxy-5-keto-D-gluconic acid (R08503, EC 5.3.1.30). Catalysed by 5-deoxy-glucuronate isomerase: iolB (MLP_23720), iolB (MLP_39390).
  2-Deoxy-5-keto-D-gluconic acid <=> 2-Deoxy-5-keto-D-gluconic acid 6-phosphate. 2-Deoxy-5-keto-D-gluconic acid + ATP <=> 2-Deoxy-5-keto-D-gluconic acid 6-phosphate + ADP (R05661, EC 2.7.1.92). Catalysed by 5-dehydro-2-deoxygluconokinase: iolC (MLP_39410).
  Benzoyl phosphate <=> Benzoate. Benzoyl phosphate + H2O <=> Benzoate + Orthophosphate (R01421, EC 3.6.1.7). Catalysed by acylphosphatase: acyP (MLP_45760).
  D-Glucuronate <=> D-Fructuronate (R01482, EC 5.3.1.12). Catalysed by glucuronate isomerase: uxaC.
  Pyridoxine <=> Pyridoxal. Pyridoxine + NADP+ <=> Pyridoxal + NADPH + H+ (R01708, EC 1.1.1.65). Catalysed by pyridoxine 4-dehydrogenase: MLP_10860.
  Pyridoxamine <=> Pyridoxal. Pyridoxamine + H2O + Oxygen <=> Pyridoxal + Ammonia + Hydrogen peroxide (R01710, EC 1.4.3.5). Catalysed by pyridoxamine 5'-phosphate oxidase: pdxH (MLP_46130).
  Pyridoxine <=> Pyridoxal. Pyridoxine + Oxygen <=> Pyridoxal + Hydrogen peroxide (R01711, EC 1.4.3.5). Catalysed by pyridoxamine 5'-phosphate oxidase: pdxH.
  L-Homoserine <=> O-Phospho-L-homoserine. ATP + L-Homoserine <=> ADP + O-Phospho-L-homoserine (R01771, EC 2.7.1.39). Catalysed by homoserine kinase: thrB (MLP_30350).
  O-Phospho-L-homoserine <=> L-Threonine. O-Phospho-L-homoserine + H2O <=> L-Threonine + Orthophosphate (R01466, EC 4.2.3.1). Catalysed by threonine synthase: thrC (MLP_30360), thrC (MLP_46930).
  L-Threonine <=> Glycine. L-Threonine <=> Glycine + Acetaldehyde (R00751, EC 4.1.2.48). Catalysed by threonine aldolase: MLP_41600.
  L-Homoserine <=> L-Aspartate 4-semialdehyde. L-Homoserine + NAD+ <=> L-Aspartate 4-semialdehyde + NADH + H+ (R01773, EC 1.1.1.3). Catalysed by homoserine dehydrogenase: hom (MLP_30370).
  L-Homoserine <=> L-Aspartate 4-semialdehyde. L-Homoserine + NADP+ <=> L-Aspartate 4-semialdehyde + NADPH + H+ (R01775, EC 1.1.1.3). Catalysed by homoserine dehydrogenase: hom.
  L-Homoserine <=> O-Succinyl-L-homoserine. Succinyl-CoA + L-Homoserine <=> CoA + O-Succinyl-L-homoserine (R01777, EC 2.3.1.46). Catalysed by homoserine O-acetyltransferase/O-succinyltransferase: metX (MLP_13170).
  L-Rhamnose <=> L-Rhamnulose (R02437, EC 5.3.1.14). Catalysed by L-rhamnose isomerase / sugar isomerase: rhaA (MLP_09670).
  L-Rhamnulose <=> L-Rhamnulose 1-phosphate. ATP + L-Rhamnulose <=> ADP + L-Rhamnulose 1-phosphate (R03014, EC 2.7.1.5). Catalysed by rhamnulokinase: rhaB (MLP_09720).
  L-Rhamnonate <=> 2-Dehydro-3-deoxy-L-rhamnonate. L-Rhamnonate <=> 2-Dehydro-3-deoxy-L-rhamnonate + H2O (R03774, EC 4.2.1.90). Catalysed by L-rhamnonate dehydratase: MLP_03330.
  2,4-Diketo-3-deoxy-L-fuconate <=> (S)-Lactate. 2,4-Diketo-3-deoxy-L-fuconate + H2O <=> (S)-Lactate + Pyruvate (R10691, EC 3.7.1.26). Catalysed by 2,4-didehydro-3-deoxy-L-rhamnonate hydrolase: MLP_07570.
  D-Mannonate <=> D-Fructuronate. D-Mannonate + NAD+ <=> D-Fructuronate + NADH + H+ (R02454, EC 1.1.1.57). Catalysed by fructuronate reductase: MLP_05680.
  epsilon-Caprolactone <=> 6-Hydroxyhexanoic acid. epsilon-Caprolactone + H2O <=> 6-Hydroxyhexanoic acid (R03751, EC 3.1.1.17). Catalysed by gluconolactonase: gnl.
  N-Succinyl-LL-2,6-diaminoheptanedioate <=> LL-2,6-Diaminoheptanedioate. N-Succinyl-LL-2,6-diaminoheptanedioate + H2O <=> Succinate + LL-2,6-Diaminoheptanedioate (R02734, EC 3.5.1.18). Catalysed by succinyl-diaminopimelate desuccinylase: dapE (MLP_43100).
  LL-2,6-Diaminoheptanedioate <=> meso-2,6-Diaminoheptanedioate (R02735, EC 5.1.1.7). Catalysed by diaminopimelate epimerase: dapF (MLP_21290).
  meso-2,6-Diaminoheptanedioate <=> L-Lysine. meso-2,6-Diaminoheptanedioate <=> L-Lysine + CO2 (R00451, EC 4.1.1.20). Catalysed by diaminopimelate decarboxylase: lysA (MLP_30380).
  2-Carboxy-2,5-dihydro-5-oxofuran-2-acetate <=> 2-Oxo-2,3-dihydrofuran-5-acetate. 2-Carboxy-2,5-dihydro-5-oxofuran-2-acetate <=> 2-Oxo-2,3-dihydrofuran-5-acetate + CO2 (R03470, EC 4.1.1.44). Catalysed by 4-carboxymuconolactone decarboxylase: MLP_09890, MLP_32580.
  D-Allose 6-phosphate <=> D-Allulose 6-phosphate (R09030, EC 5.3.1.6). Catalysed by ribose 5-phosphate isomerase B: rpiB.
  7-Methyl-3-oxo-6-octenoyl-CoA <=> 5-Methylhex-4-enoyl-CoA + Acetyl-CoA. 7-Methyl-3-oxo-6-octenoyl-CoA + CoA <=> 5-Methylhex-4-enoyl-CoA + Acetyl-CoA (R08091, EC 2.3.1.16). Catalysed by acetyl-CoA acyltransferase: MLP_23090.
  5-Methyl-3-oxo-4-hexenoyl-CoA <=> 3-Methylcrotonyl-CoA. 5-Methyl-3-oxo-4-hexenoyl-CoA + CoA <=> 3-Methylcrotonyl-CoA + Acetyl-CoA (R08095, EC 2.3.1.16). Catalysed by acetyl-CoA acyltransferase: MLP_23090.
  O-Phospho-L-serine <=> 3-Phosphonooxypyruvate. O-Phospho-L-serine + 2-Oxoglutarate <=> 3-Phosphonooxypyruvate + L-Glutamate (R04173, EC 2.6.1.52). Catalysed by phosphoserine aminotransferase: serC (MLP_46140).
  2,3,4,5-Tetrahydrodipicolinate <=> (2S,4S)-4-Hydroxy-2,3,4,5-tetrahydrodipicolinate. 2,3,4,5-Tetrahydrodipicolinate + NAD+ + H2O <=> (2S,4S)-4-Hydroxy-2,3,4,5-tetrahydrodipicolinate + NADH + H+ (R04198, EC 1.17.1.8). Catalysed by 4-hydroxy-tetrahydrodipicolinate reductase: dapB (MLP_15890).
  2,3,4,5-Tetrahydrodipicolinate <=> (2S,4S)-4-Hydroxy-2,3,4,5-tetrahydrodipicolinate. 2,3,4,5-Tetrahydrodipicolinate + NADP+ + H2O <=> (2S,4S)-4-Hydroxy-2,3,4,5-tetrahydrodipicolinate + NADPH + H+ (R04199, EC 1.17.1.8). Catalysed by 4-hydroxy-tetrahydrodipicolinate reductase: dapB.
  3-Chloro-cis,cis-muconate <=> Protoanemonin. 3-Chloro-cis,cis-muconate <=> Protoanemonin + Hydrochloric acid + CO2 (R05390, EC 5.5.1.1). Catalysed by muconate cycloisomerase: catB.
  Protoanemonin <=> cis-Acetylacrylate. Protoanemonin + H2O <=> cis-Acetylacrylate (R05510, EC 3.1.1.45). Catalysed by carboxymethylenebutenolidase: MLP_16400, MLP_16780, MLP_28210.
  2,3,4,5-Tetrahydrodipicolinate <=> N-Succinyl-2-L-amino-6-oxoheptanedioate. Succinyl-CoA + 2,3,4,5-Tetrahydrodipicolinate + H2O <=> CoA + N-Succinyl-2-L-amino-6-oxoheptanedioate (R04365, EC 2.3.1.117). Catalysed by 2,3,4,5-tetrahydropyridine-2,6-dicarboxylate N-succinyltransferase: dapD (MLP_43110).
  N-Succinyl-LL-2,6-diaminoheptanedioate <=> N-Succinyl-2-L-amino-6-oxoheptanedioate. N-Succinyl-LL-2,6-diaminoheptanedioate + 2-Oxoglutarate <=> N-Succinyl-2-L-amino-6-oxoheptanedioate + L-Glutamate (R04475, EC 2.6.1.17). Catalysed by acetylornithine/N-succinyldiaminopimelate aminotransferase: argD (MLP_17240); N-succinyldiaminopimelate aminotransferase: MLP_06290.
  cis-4-Carboxymethylenebut-2-en-4-olide <=> 2-Maleylacetate. cis-4-Carboxymethylenebut-2-en-4-olide + H2O <=> 2-Maleylacetate (R03893, EC 3.1.1.45). Catalysed by carboxymethylenebutenolidase: MLP_16400, MLP_16780, MLP_28210.
  Chloroacetaldehyde <=> Chloroacetic acid. Chloroacetaldehyde + NAD+ + H2O <=> Chloroacetic acid + NADH + H+ (R05286, EC 1.2.1.3). Catalysed by aldehyde dehydrogenase (NAD+): MLP_38330.
  Chloroacetic acid <=> Glycolate. Chloroacetic acid + H2O <=> Glycolate + Hydrochloric acid (R05287, EC 3.8.1.2). Catalysed by 2-haloacid dehalogenase: MLP_28520.
  4-Methylmuconolactone <=> 3-Methyl-cis,cis-hexadienedioate (R05300, EC 5.5.1.1). Catalysed by muconate cycloisomerase: catB.
  trans-3-Chloro-2-propene-1-ol <=> trans-3-Chloroallyl aldehyde. trans-3-Chloro-2-propene-1-ol + NAD+ <=> trans-3-Chloroallyl aldehyde + NADH + H+ (R05233, EC 1.1.1.1). Catalysed by alcohol dehydrogenase: MLP_02790; alcohol dehydrogenase, propanol-preferring: MLP_22910, MLP_37980, adh.
  trans-3-Chloroallyl aldehyde <=> trans-3-Chloroacrylic acid. trans-3-Chloroallyl aldehyde + H2O <=> trans-3-Chloroacrylic acid + 2 H+ (R05237, EC 1.2.1.3). Catalysed by aldehyde dehydrogenase (NAD+): MLP_38330.
  cis-3-Chloro-2-propene-1-ol <=> cis-3-Chloroallyl aldehyde. cis-3-Chloro-2-propene-1-ol + NAD+ <=> cis-3-Chloroallyl aldehyde + NADH + H+ (R05234, EC 1.1.1.1). Catalysed by alcohol dehydrogenase: MLP_02790; alcohol dehydrogenase, propanol-preferring: MLP_22910, MLP_37980, adh.
  cis-3-Chloroallyl aldehyde <=> cis-3-Chloroacrylic acid. cis-3-Chloroallyl aldehyde + H2O <=> cis-3-Chloroacrylic acid + 2 H+ (R05238, EC 1.2.1.3). Catalysed by aldehyde dehydrogenase (NAD+): MLP_38330.
  Benzoylacetyl-CoA <=> Benzoyl-CoA. Benzoylacetyl-CoA + CoA <=> Benzoyl-CoA + Acetyl-CoA (R05506, EC 2.3.1.16). Catalysed by acetyl-CoA acyltransferase: MLP_23090.
  Phenylpropanoate <=> cis-3-(Carboxy-ethyl)-3,5-cyclo-hexadiene-1,2-diol. Phenylpropanoate + Oxygen + NADH + H+ <=> cis-3-(Carboxy-ethyl)-3,5-cyclo-hexadiene-1,2-diol + NAD+ (R06782, EC 1.14.12.19). Catalysed by 3-phenylpropionate/trans-cinnamate dioxygenase ferredoxin reductase component: MLP_03520; 3-phenylpropionate/trans-cinnamate dioxygenase ferredoxin component: MLP_14510.
  cis-2-Chloro-4-carboxymethylenebut-2-en-1,4-olide <=> 2-Chloromaleylacetate. cis-2-Chloro-4-carboxymethylenebut-2-en-1,4-olide + H2O <=> 2-Chloromaleylacetate (R05511, EC 3.1.1.45). Catalysed by carboxymethylenebutenolidase: MLP_16400, MLP_16780, MLP_28210.
  trans-4-Carboxymethylenebut-2-en-4-olide <=> 2-Maleylacetate. trans-4-Carboxymethylenebut-2-en-4-olide + H2O <=> 2-Maleylacetate (R06838, EC 3.1.1.45). Catalysed by carboxymethylenebutenolidase: MLP_16400, MLP_16780, MLP_28210.
  2,5-Dichloro-carboxymethylenebut-2-en-4-olide <=> 2,5-Dichloro-4-oxohex-2-enedioate. 2,5-Dichloro-carboxymethylenebut-2-en-4-olide + H2O <=> 2,5-Dichloro-4-oxohex-2-enedioate (R06835, EC 3.1.1.45). Catalysed by carboxymethylenebutenolidase: MLP_16400, MLP_16780, MLP_28210.
  1-Hydroxymethylnaphthalene <=> 1-Naphthaldehyde. 1-Hydroxymethylnaphthalene + NAD+ <=> 1-Naphthaldehyde + NADH + H+ (R06917, EC 1.1.1.1). Catalysed by alcohol dehydrogenase: MLP_02790; alcohol dehydrogenase, propanol-preferring: MLP_22910, MLP_37980, adh.
  (2-Naphthyl)methanol <=> 2-Naphthaldehyde. (2-Naphthyl)methanol + NAD+ <=> 2-Naphthaldehyde + NADH + H+ (R06927, EC 1.1.1.1). Catalysed by alcohol dehydrogenase: MLP_02790; alcohol dehydrogenase, propanol-preferring: MLP_22910, MLP_37980, adh.
  2-Phenylacetamide <=> Phenylacetic acid. 2-Phenylacetamide + H2O <=> Phenylacetic acid + Ammonia (R02540, EC 3.5.1.4). Catalysed by amidase: MLP_22050.
  Benzamide <=> Benzoate. Benzamide + H2O <=> Benzoate + Ammonia (R05590, EC 3.5.1.4). Catalysed by amidase: MLP_22050.
  5-Fluoromuconolactone <=> 2-Maleylacetate. 5-Fluoromuconolactone + H2O <=> 2-Maleylacetate + Hydrofluoric acid (R08120, EC 3.1.1.45). Catalysed by carboxymethylenebutenolidase: MLP_16400, MLP_16780, MLP_28210.
  3-Fluoro-cis,cis-muconate <=> 4-Fluoromuconolactone (R08116, EC 5.5.1.1). Catalysed by muconate cycloisomerase: catB.
  4-Fluoromuconolactone <=> 2-Maleylacetate. 4-Fluoromuconolactone + H2O <=> 2-Maleylacetate + Hydrofluoric acid (R08121, EC 3.1.1.45). Catalysed by carboxymethylenebutenolidase: MLP_16400, MLP_16780, MLP_28210.
  L-Fucose <=> L-Fucono-1,5-lactone. L-Fucose + NAD+ <=> L-Fucono-1,5-lactone + NADH + H+ (R08926, EC 1.1.1.122). Catalysed by D-threo-aldose 1-dehydrogenase: MLP_07540.
  L-Fucono-1,5-lactone <=> L-Fuconate. L-Fucono-1,5-lactone + H2O <=> L-Fuconate (R10689, EC 3.1.1.120). Catalysed by L-fucono-1,5-lactonase: MLP_07530.
  L-Fuconate <=> 2-Dehydro-3-deoxy-L-fuconate. L-Fuconate <=> 2-Dehydro-3-deoxy-L-fuconate + H2O (R03688, EC 4.2.1.68). Catalysed by L-fuconate dehydratase: MLP_07560.
  2,3,5-Trichlorodienelactone <=> 2,3,5-Trichloromaleylacetate. 2,3,5-Trichlorodienelactone + H2O <=> 2,3,5-Trichloromaleylacetate (R09136, EC 3.1.1.45). Catalysed by carboxymethylenebutenolidase: MLP_16400, MLP_16780, MLP_28210.
  3-Chloro-2-methyldienelactone <=> 3-Chloro-2-methylmaleylacetate. 3-Chloro-2-methyldienelactone + H2O <=> 3-Chloro-2-methylmaleylacetate (R09220, EC 3.1.1.45). Catalysed by carboxymethylenebutenolidase: MLP_16400, MLP_16780, MLP_28210.
  2-Chloro-5-methyl-cis-dienelactone <=> 2-Chloro-5-methylmaleylacetate. 2-Chloro-5-methyl-cis-dienelactone + H2O <=> 2-Chloro-5-methylmaleylacetate (R09222, EC 3.1.1.45). Catalysed by carboxymethylenebutenolidase: MLP_16400, MLP_16780, MLP_28210.
  1D-chiro-Inositol <=> 1-Keto-D-chiro-inositol. 1D-chiro-Inositol + NAD+ <=> 1-Keto-D-chiro-inositol + NADH + H+ (R09951, EC 1.1.1.369). Catalysed by myo-inositol 2-dehydrogenase / D-chiro-inositol 1-dehydrogenase: idh.
  Methanesulfonic acid <=> Sulfite. Methanesulfonic acid + Reduced FMN + Oxygen <=> FMN + Sulfite + H2O + Formaldehyde (R10206, EC 1.14.14.34, 1.14.14.5). Catalysed by FMN reductase: MLP_44500, MLP_45380; alkanesulfonate monooxygenase: ssuD (MLP_45430).
  3,24-Dioxocholest-4-en-26-oyl-CoA <=> 3-Oxochol-4-en-24-oyl-CoA. 3,24-Dioxocholest-4-en-26-oyl-CoA + CoA <=> 3-Oxochol-4-en-24-oyl-CoA + Propanoyl-CoA (R13467, EC 2.3.1.16). Catalysed by acetyl-CoA acyltransferase: MLP_23090.
  3,22-Dioxochol-4-en-24-oyl-CoA <=> 3-Oxopregnene-20-carboxyl-CoA. 3,22-Dioxochol-4-en-24-oyl-CoA + CoA <=> 3-Oxopregnene-20-carboxyl-CoA + Acetyl-CoA (R13471, EC 2.3.1.16). Catalysed by acetyl-CoA acyltransferase: MLP_23090.
  3-[(3aS,4S,5R,7aS)-5-Hydroxy-7a-methyl-1-oxooctahydro-1H-inden-4-yl]-3-oxopropanoyl-CoA <=> (3aS,4S,5R,7aS)-5-Hydroxy-7a-methyl-1-oxooctahydro-1H-indene-4-carboxyl-CoA + Acetyl-CoA. 3-[(3aS,4S,5R,7aS)-5-Hydroxy-7a-methyl-1-oxooctahydro-1H-inden-4-yl]-3-oxopropanoyl-CoA + CoA <=> (3aS,4S,5R,7aS)-5-Hydroxy-7a-methyl-1-oxooctahydro-1H-indene-4-carboxyl-CoA + Acetyl-CoA (R13479, EC 2.3.1.16). Catalysed by acetyl-CoA acyltransferase: MLP_23090.
  9-Carboxy-6-methyl-3,7-dioxononanoyl-CoA <=> 7-Carboxy-4-methyl-5-oxoheptanoyl-CoA. 9-Carboxy-6-methyl-3,7-dioxononanoyl-CoA + CoA <=> 7-Carboxy-4-methyl-5-oxoheptanoyl-CoA + Acetyl-CoA (R13483, EC 2.3.1.16). Catalysed by acetyl-CoA acyltransferase: MLP_23090.

## Modules complete in this genome
  Pentose phosphate pathway (Pentose phosphate cycle) (M00004)
  Pentose phosphate pathway, oxidative phase, glucose-6P => ribulose-5P (M00006)
  Pentose phosphate pathway, non-oxidative phase, fructose-6P => ribose-5P (M00007)
  Assimilatory sulfate reduction, sulfate => H2S (M00176)
  Assimilatory nitrate reduction, nitrate => ammonia (M00531)
  Phosphate acetyltransferase-acetate kinase pathway, acetyl-CoA => acetate (M00579)
  Methylcitrate cycle (M00982)
